KBase model GCF_000023205.1: Histidine metabolism
Organism: Micrococcus luteus NCTC 2665
15 reactions and 18 genes.
The model file names no subsystems; reactions are grouped by the subsystem or pathway that their identifiers have in BiGG, VMH, KEGG or MetaCyc, so a group may be only a fragment of its pathway.

- 2-Oxoglutarate + L-histidinol-phosphate <=> L-Glutamate + imidazole acetol-phosphate in the cytosol. 5-Amino-2-oxopentanoate:2-oxoglutarate aminotransferase (EC 2.6.1.9), encoded by MLUT_RS21500 and MLUT_RS15220.
- L-Glutamate + Formamide => H2O + N-Formimino-L-glutamate in the cytosol. N-Formimino-L-glutamate formiminohydrolase (EC 3.5.3.8), encoded by MLUT_RS12730.
- ATP + PRPP => PPi + H+ + Phosphoribosyl-ATP in the cytosol. 1-(5-phospho-D-ribosyl)-ATP:diphosphate phospho-alpha-D-ribosyl-transferase (EC 2.4.2.17), encoded by MLUT_RS16965.
- H2O + Phosphoribosyl-ATP => PPi + 2 H+ + Phosphoribosyl-AMP in the cytosol. Phosphoribosyl-ATP pyrophosphohydrolase (EC 3.6.1.31), encoded by MLUT_RS16975 and MLUT_RS16960.
- H2O + Phosphoribosyl-AMP <=> phosphoribosylformiminoaicar-phosphate in the cytosol. 1-(5-phospho-D-ribosyl)-AMP 1,6-hydrolase (EC 3.5.4.19), encoded by MLUT_RS16975 and MLUT_RS16960.
- H+ + phosphoribosylformiminoaicar-phosphate <=> phosphoribulosylformimino-AICAR-phosphate in the cytosol. N-(5'-Phospho-D-ribosylformimino)-5-amino-1- (5''-phospho-D-ribosyl)-4-imidazolecarboxamide ketol-isomerase (EC 5.3.1.16), encoded by MLUT_RS15235.
- L-Glutamine + phosphoribulosylformimino-AICAR-phosphate => L-Glutamate + 2 H+ + D-erythro-imidazol-glycerol-phosphate + AICAR in the cytosol. Imidazole-glycerol-3-phosphate synthase (EC 2.4.2.-, 4.1.3.-, 4.3.2.10), encoded by MLUT_RS16970 and MLUT_RS15230.
- D-erythro-imidazol-glycerol-phosphate => H2O + imidazole acetol-phosphate in the cytosol. D-erythro-1-(Imidazol-4-yl)glycerol 3-phosphate hydro-lyase (EC 4.2.1.19), encoded by MLUT_RS15225.
- H2O + L-histidinol-phosphate => Phosphate + L-Histidinol in the cytosol. L-Histidinol-phosphate phosphohydrolase (EC 3.1.3.15), encoded by MLUT_RS15365.
- NAD + L-Histidinol <=> NADH + H+ + L-Histidinal in the cytosol. L-Histidinol:NAD+ oxidoreductase (EC 1.1.1.23), encoded by MLUT_RS21125.
- H2O + NAD + L-Histidinal => NADH + 2 H+ + L-Histidine in the cytosol. L-Histidinal:NAD+ oxidoreductase (EC 1.1.1.23), encoded by MLUT_RS21125.
- L-Histidine => NH3 + Urocanate in the cytosol. L-histidine ammonia-lyase (urocanate-forming) (EC 4.3.1.3), encoded by MLUT_RS12710.
- H+ + 4-Imidazolone-5-propanoate <=> H2O + Urocanate in the cytosol. 4,5-Dihydro-4-oxo-5-imidazolepropanoate hydro-lyase (EC 4.2.1.49), encoded by MLUT_RS12695.
- H2O + H+ + 4-Imidazolone-5-propanoate => N-Formimino-L-glutamate in the cytosol. 4-imidazolone-5-propanoate amidohydrolase (EC 3.5.2.7), encoded by MLUT_RS12705.
- H2O + NAD + Imidazole acetaldehyde => NADH + 2 H+ + 4-Imidazoleacetate in the cytosol. Imidazole acetaldehyde:NAD+ oxidoreductase (EC 1.2.1.3), encoded by MLUT_RS22175 and MLUT_RS21985 and MLUT_RS12090.

Genes: MLUT_RS21500, MLUT_RS15220, MLUT_RS12710, MLUT_RS16965, MLUT_RS15365, MLUT_RS21125, MLUT_RS16975, MLUT_RS16960, MLUT_RS15235, MLUT_RS12705, MLUT_RS16970, MLUT_RS15230, MLUT_RS22175, MLUT_RS21985, MLUT_RS12090, MLUT_RS12730, MLUT_RS12695, MLUT_RS15225